Methane metabolism in Mycoplasma gallisepticum NC06_2006.080-5-2P
Subsystem of Path2Models BMID000000142635, a genome-scale metabolic model of Mycoplasma gallisepticum NC06_2006.080-5-2P. It holds 12 reactions and 12 genes.
The model assigns no subsystems; reactions are grouped by the KEGG pathway of their KEGG reaction, so a group may be only a fragment of its pathway. Arrows are two-way because the pipeline did not curate directions.

reaction | equation | compartment | EC | gene rule | PMID
D-fructose-1,6-bisphosphate D-glyceraldehyde-3-phosphate-lyase (glycerone-phosphate-forming) | D-fructofuranose 1,6-bisphosphate(4-) <-> D-glyceraldehyde 3-phosphate + glycerone phosphate | intracellular | 4.1.2.13 | HFMG06NCA_5011 | -
2-Phospho-D-glycerate 2,3-phosphomutase | 3-phospho-D-glycerate <-> 2-phospho-D-glycerate | intracellular | 5.4.2.1, 5.4.2.4 | HFMG06NCA_4413 | -
2-phospho-D-glycerate hydro-lyase (phosphoenolpyruvate-forming) | H2O + phosphoenolpyruvate <-> 2-phospho-D-glycerate | intracellular | 4.2.1.11 | HFMG06NCA_3803 | -
ATP:D-fructose-6-phosphate 1-phosphotransferase | H(+) + D-fructofuranose 1,6-bisphosphate(4-) + ADP <-> ATP + beta-D-fructofuranose 6-phosphate(2-) | intracellular | 2.7.1.11 | HFMG06NCA_3577 | -
D-Fructose-1,6-bisphosphate 1-phosphohydrolase | H2O + D-fructofuranose 1,6-bisphosphate(4-) <-> beta-D-fructofuranose 6-phosphate(2-) + phosphate | intracellular | 3.1.3.11 | HFMG06NCA_3577 | -
acetyl-CoA:phosphate acetyltransferase | CoA + acetyl phosphate(2-) <-> acetyl-CoA(4-) + phosphate | intracellular | 2.3.1.8 | HFMG06NCA_4771 | -
pyruvate:ferredoxin 2-oxidoreductase (CoA-acetylating) | H(+) + CO(2) + reduced ferredoxin + acetyl-CoA(4-) <-> CoA + oxidized ferredoxin + pyruvate | intracellular | 1.2.7.-, 1.2.7.1 | HFMG06NCA_3590 or HFMG06NCA_3594 or HFMG06NCA_3600 or HFMG06NCA_3606 | -
ATP:pyruvate,water phosphotransferase | H2O + pyruvate + ATP <-> 2 H(+) + AMP + phosphoenolpyruvate + phosphate | intracellular | 2.7.9.2 | HFMG06NCA_3574 | -
ATP:acetate phosphotransferase | acetyl phosphate(2-) + ADP <-> acetate + ATP | intracellular | 2.7.2.1, 2.7.2.15 | HFMG06NCA_3618 | -
5,10-Methylenetetrahydrofolate:glycine hydroxymethyltransferase | (6R)-5,10-methylenetetrahydrofolate + H2O + glycine <-> L-serine + (6S)-5,6,7,8-tetrahydrofolate | intracellular | 2.1.2.1 | HFMG06NCA_2173 | -
5,10-methylenetetrahydromethanopterin:glycine hydroxymethyltransferase | H2O + glycine + 5,10-methylenetetrahydromethanopterin(3-) <-> L-serine + 5,6,7,8-tetrahydromethanopterin(3-) | intracellular | 2.1.2.-, 2.1.2.1 | HFMG06NCA_2173 | -
L-Serine:glyoxylate aminotransferase | L-serine + glyoxylate <-> glycine + 3-hydroxypyruvate | intracellular | 2.6.1.45 | HFMG06NCA_2173 | -

Genes: HFMG06NCA_5011, HFMG06NCA_3803, HFMG06NCA_4413, HFMG06NCA_3577, HFMG06NCA_2173, HFMG06NCA_4771, HFMG06NCA_3618, HFMG06NCA_3590, HFMG06NCA_3594, HFMG06NCA_3600, HFMG06NCA_3606, HFMG06NCA_3574